# Cardiolipin Biosynthesis CL(14:0/22:5(4Z,7Z,10Z,13Z,16Z)/18:0/18:4(6Z,9Z,12Z,15Z)) (SMP0221096)

Organism: Homo sapiens
Category: Metabolite Pathway / Metabolic

## Description
Cardiolipin (CL) is an important component of the inner mitochondrial membrane where it constitutes about 20% of the total lipid composition. It is essential for the optimal function of numerous enzymes that are involved in mitochondrial energy metabolism (Wikipedia). Cardiolipin biosynthesis occurs mainly in the mitochondria, but there also exists an alternative synthesis route for CDP-diacylglycerol that takes place in the endoplasmic reticulum. This second route may supplement this pathway. All membrane-localized enzymes are coloured dark green in the image. First, dihydroxyacetone phosphate (or glycerone phosphate) from glycolysis is used by the cytosolic enzyme glycerol-3-phosphate dehydrogenase [NAD(+)] to synthesize sn-glycerol 3-phosphate. Second, the mitochondrial outer membrane enzyme glycerol-3-phosphate acyltransferase esterifies an acyl-group to the sn-1 position of sn-glycerol 3-phosphate to form 1-acyl-sn-glycerol 3-phosphate (lysophosphatidic acid or LPA). Third, the enzyme 1-acyl-sn-glycerol-3-phosphate acyltransferase converts LPA into phosphatidic acid (PA or 1,2-diacyl-sn-glycerol 3-phosphate) by esterifying an acyl-group to the sn-2 position of the glycerol backbone. PA is then transferred to the inner mitochondrial membrane to continue cardiolipin synthesis. Fourth, magnesium-dependent phosphatidate cytidylyltransferase catalyzes the conversion of PA into CDP-diacylglycerol. Fifth, CDP-diacylglycerol--glycerol-3-phosphate 3-phosphatidyltransferase synthesizes phosphatidylglycerophosphate (PGP). Sixth, phosphatidylglycerophosphatase and protein-tyrosine phosphatase dephosphorylates PGP to form phosphatidylglycerol (PG). Last, cardiolipin synthase catalyzes the synthesis of cardiolipin by transferring a phosphatidyl group from a second CDP-diacylglycerol to PG. It requires a divalent metal cation cofactor.

## Proteins
Glycerol-3-phosphate dehydrogenase [NAD(+)], cytoplasmic (GPD1, P21695); 1-Acyl-sn-glycerol-3-phosphate acyltransferase epsilon (AGPAT5, Q9NUQ2); Phosphatidate cytidylyltransferase 2 (CDS2, O95674); CDP-diacylglycerol--glycerol-3-phosphate 3-phosphatidyltransferase, mitochondrial (PGS1, Q32NB8); Phosphatidylglycerophosphatase and protein-tyrosine phosphatase 1 (PTPMT1, Q8WUK0); Cardiolipin synthase (CRLS1, Q9UJA2); Glycerol-3-phosphate acyltransferase

## Genes in the diagram
GPAM

## Metabolites
CDP-DG(14:0/18:1(9Z)); Coenzyme A; Cytidine monophosphate; Cytidine triphosphate; Dihydroxyacetone phosphate; Glycerol 3-phosphate; Hydrogen Ion; LysoPA(14:0/0:0); NAD; NADH; Oleoyl-CoA; PA(14:0/18:1(9Z)); PG(16:0/16:0); PGP(14:0/18:1(9Z)); Phosphate; Pyrophosphate; Tetradecanoyl-CoA ; Water

## Reactions among these elements
1. Dihydroxyacetone phosphate + NADH => Glycerol 3-phosphate + NAD; catalysed by Glycerol-3-phosphate dehydrogenase [NAD(+)], cytoplasmic (GPD1)
2. CDP-DG(14:0/18:1(9Z)) + Glycerol 3-phosphate => PGP(14:0/18:1(9Z)) + Cytidine monophosphate; catalysed by CDP-diacylglycerol--glycerol-3-phosphate 3-phosphatidyltransferase, mitochondrial
3. Tetradecanoyl-CoA  + Glycerol 3-phosphate => Coenzyme A + LysoPA(14:0/0:0); catalysed by Glycerol-3-phosphate acyltransferase (GPAM), glycerol-3-phosphate acyltransferase
4. LysoPA(14:0/0:0) + Oleoyl-CoA => Coenzyme A + PA(14:0/18:1(9Z)); catalysed by 1-Acyl-sn-glycerol-3-phosphate acyltransferase epsilon

## References
PMID 16678169, PMID 21173190, PMID 22409430, PMID 18238778, PMID 16460752, PMID 24549054, PMID 7772607, PMID 14702039, PMID 17974005